# Fatty acid biosynthesis - Bifidobacterium animalis subsp. lactis Bl12
KEGG pathway bani00061
Organism: Bifidobacterium animalis subsp. lactis Bl12 (Prokaryotes > Bacteria > Actinomycetota > Bifidobacterium)
The steps and any description are KEGG's general ones. This genome's genes are matched to them by orthology.
Class: Metabolism > Lipid metabolism

Fatty acid biosynthesis, elongation (module M00083, complete in this genome):
(1) Acetyl-[acyl-carrier protein] + Malonyl-[acyl-carrier protein] => Acetoacetyl-[acp]. Acetyl-[acyl-carrier protein] + Malonyl-[acyl-carrier protein] <=> Acetoacetyl-[acp] + CO2 + Acyl-carrier protein (R04355, EC 2.3.1.-). Catalysed by fatty acid synthase, bacteria type: BL12_01595.
(2) Acetoacetyl-[acp] <=> (3R)-3-Hydroxybutanoyl-[acyl-carrier protein]. (3R)-3-Hydroxybutanoyl-[acyl-carrier protein] + NADP+ <=> Acetoacetyl-[acp] + NADPH + H+ (R04533, EC 2.3.1.-). Catalysed by fatty acid synthase, bacteria type: BL12_01595.
(3) (3R)-3-Hydroxybutanoyl-[acyl-carrier protein] <=> But-2-enoyl-[acyl-carrier protein]. (3R)-3-Hydroxybutanoyl-[acyl-carrier protein] <=> But-2-enoyl-[acyl-carrier protein] + H2O (R04428, EC 2.3.1.-). Catalysed by fatty acid synthase, bacteria type: BL12_01595.
(4) But-2-enoyl-[acyl-carrier protein] <=> Butyryl-[acp]. Butyryl-[acp] + NAD+ <=> But-2-enoyl-[acyl-carrier protein] + NADH + H+ (R04429, EC 2.3.1.-). Catalysed by fatty acid synthase, bacteria type: BL12_01595.
(5) Butyryl-[acp] + Malonyl-[acyl-carrier protein] => 3-Oxohexanoyl-[acp]. Butyryl-[acp] + Malonyl-[acyl-carrier protein] <=> 3-Oxohexanoyl-[acp] + CO2 + Acyl-carrier protein (R04952, EC 2.3.1.-). Catalysed by fatty acid synthase, bacteria type: BL12_01595.
(6) 3-Oxohexanoyl-[acp] <=> (3R)-3-Hydroxyhexanoyl-[acyl-carrier protein]. (3R)-3-Hydroxyhexanoyl-[acyl-carrier protein] + NADP+ <=> 3-Oxohexanoyl-[acp] + NADPH + H+ (R04953, EC 2.3.1.-). Catalysed by fatty acid synthase, bacteria type: BL12_01595.
(7) (3R)-3-Hydroxyhexanoyl-[acyl-carrier protein] <=> trans-Hex-2-enoyl-[acp]. (3R)-3-Hydroxyhexanoyl-[acyl-carrier protein] <=> trans-Hex-2-enoyl-[acp] + H2O (R04954, EC 2.3.1.-). Catalysed by fatty acid synthase, bacteria type: BL12_01595.
(8) trans-Hex-2-enoyl-[acp] <=> Hexanoyl-[acp]. Hexanoyl-[acp] + NAD+ <=> trans-Hex-2-enoyl-[acp] + NADH + H+ (R04955, EC 2.3.1.-). Catalysed by fatty acid synthase, bacteria type: BL12_01595.
(9) Hexanoyl-[acp] + Malonyl-[acyl-carrier protein] => 3-Oxooctanoyl-[acp]. Hexanoyl-[acp] + Malonyl-[acyl-carrier protein] <=> 3-Oxooctanoyl-[acp] + CO2 + Acyl-carrier protein (R04957, EC 2.3.1.-). Catalysed by fatty acid synthase, bacteria type: BL12_01595.
(10) 3-Oxooctanoyl-[acp] <=> (3R)-3-Hydroxyoctanoyl-[acyl-carrier protein]. (3R)-3-Hydroxyoctanoyl-[acyl-carrier protein] + NADP+ <=> 3-Oxooctanoyl-[acp] + NADPH + H+ (R04536, EC 2.3.1.-). Catalysed by fatty acid synthase, bacteria type: BL12_01595.
(11) (3R)-3-Hydroxyoctanoyl-[acyl-carrier protein] <=> trans-Oct-2-enoyl-[acp]. (3R)-3-Hydroxyoctanoyl-[acyl-carrier protein] <=> trans-Oct-2-enoyl-[acp] + H2O (R04537, EC 2.3.1.-). Catalysed by fatty acid synthase, bacteria type: BL12_01595.
(12) trans-Oct-2-enoyl-[acp] <=> Octanoyl-[acp]. Octanoyl-[acp] + NAD+ <=> trans-Oct-2-enoyl-[acp] + NADH + H+ (R04958, EC 2.3.1.-). Catalysed by fatty acid synthase, bacteria type: BL12_01595.
(13) Octanoyl-[acp] + Malonyl-[acyl-carrier protein] => 3-Oxodecanoyl-[acp]. Octanoyl-[acp] + Malonyl-[acyl-carrier protein] <=> 3-Oxodecanoyl-[acp] + CO2 + Acyl-carrier protein (R04960, EC 2.3.1.-). Catalysed by fatty acid synthase, bacteria type: BL12_01595.
(14) 3-Oxodecanoyl-[acp] <=> (3R)-3-Hydroxydecanoyl-[acyl-carrier protein]. (3R)-3-Hydroxydecanoyl-[acyl-carrier protein] + NADP+ <=> 3-Oxodecanoyl-[acp] + NADPH (R04534, EC 2.3.1.-). Catalysed by fatty acid synthase, bacteria type: BL12_01595.
(15) (3R)-3-Hydroxydecanoyl-[acyl-carrier protein] <=> trans-Dec-2-enoyl-[acp]. (3R)-3-Hydroxydecanoyl-[acyl-carrier protein] <=> trans-Dec-2-enoyl-[acp] + H2O (R04535, EC 2.3.1.-). Catalysed by fatty acid synthase, bacteria type: BL12_01595.
(16) trans-Dec-2-enoyl-[acp] <=> Decanoyl-[acp]. Decanoyl-[acp] + NAD+ <=> trans-Dec-2-enoyl-[acp] + NADH + H+ (R04961, EC 2.3.1.-). Catalysed by fatty acid synthase, bacteria type: BL12_01595.
(17) Decanoyl-[acp] + Malonyl-[acyl-carrier protein] => 3-Oxododecanoyl-[acp]. Decanoyl-[acp] + Malonyl-[acyl-carrier protein] <=> 3-Oxododecanoyl-[acp] + CO2 + Acyl-carrier protein (R04963, EC 2.3.1.-). Catalysed by fatty acid synthase, bacteria type: BL12_01595.
(18) 3-Oxododecanoyl-[acp] <=> (3R)-3-Hydroxydodecanoyl-[acyl-carrier protein]. (3R)-3-Hydroxydodecanoyl-[acyl-carrier protein] + NADP+ <=> 3-Oxododecanoyl-[acp] + NADPH + H+ (R04964, EC 2.3.1.-). Catalysed by fatty acid synthase, bacteria type: BL12_01595.
(19) (3R)-3-Hydroxydodecanoyl-[acyl-carrier protein] <=> trans-Dodec-2-enoyl-[acp]. (3R)-3-Hydroxydodecanoyl-[acyl-carrier protein] <=> trans-Dodec-2-enoyl-[acp] + H2O (R04965, EC 2.3.1.-). Catalysed by fatty acid synthase, bacteria type: BL12_01595.
(20) trans-Dodec-2-enoyl-[acp] <=> Dodecanoyl-[acyl-carrier protein]. Dodecanoyl-[acyl-carrier protein] + NAD+ <=> trans-Dodec-2-enoyl-[acp] + NADH + H+ (R04724, EC 2.3.1.-). Catalysed by fatty acid synthase, bacteria type: BL12_01595.
(21) Dodecanoyl-[acyl-carrier protein] + Malonyl-[acyl-carrier protein] => 3-Oxotetradecanoyl-[acp]. Dodecanoyl-[acyl-carrier protein] + Malonyl-[acyl-carrier protein] <=> 3-Oxotetradecanoyl-[acp] + CO2 + Acyl-carrier protein (R04726, EC 2.3.1.-). Catalysed by fatty acid synthase, bacteria type: BL12_01595.
(22) 3-Oxotetradecanoyl-[acp] <=> (3R)-3-Hydroxytetradecanoyl-[acyl-carrier protein]. (3R)-3-Hydroxytetradecanoyl-[acyl-carrier protein] + NADP+ <=> 3-Oxotetradecanoyl-[acp] + NADPH + H+ (R04566, EC 2.3.1.-). Catalysed by fatty acid synthase, bacteria type: BL12_01595.
(23) (3R)-3-Hydroxytetradecanoyl-[acyl-carrier protein] <=> trans-Tetradec-2-enoyl-[acp]. (3R)-3-Hydroxytetradecanoyl-[acyl-carrier protein] <=> trans-Tetradec-2-enoyl-[acp] + H2O (R04568, EC 2.3.1.-). Catalysed by fatty acid synthase, bacteria type: BL12_01595.
(24) trans-Tetradec-2-enoyl-[acp] <=> Tetradecanoyl-[acp]. Tetradecanoyl-[acp] + NAD+ <=> trans-Tetradec-2-enoyl-[acp] + NADH + H+ (R04966, EC 2.3.1.-). Catalysed by fatty acid synthase, bacteria type: BL12_01595.
(25) Tetradecanoyl-[acp] + Malonyl-[acyl-carrier protein] => 3-Oxohexadecanoyl-[acp]. Tetradecanoyl-[acp] + Malonyl-[acyl-carrier protein] <=> 3-Oxohexadecanoyl-[acp] + CO2 + Acyl-carrier protein (R04968, EC 2.3.1.-). Catalysed by fatty acid synthase, bacteria type: BL12_01595.
(26) 3-Oxohexadecanoyl-[acp] <=> (3R)-3-Hydroxypalmitoyl-[acyl-carrier protein]. (3R)-3-Hydroxypalmitoyl-[acyl-carrier protein] + NADP+ <=> 3-Oxohexadecanoyl-[acp] + NADPH + H+ (R04543, EC 2.3.1.-). Catalysed by fatty acid synthase, bacteria type: BL12_01595.
(27) (3R)-3-Hydroxypalmitoyl-[acyl-carrier protein] <=> trans-Hexadec-2-enoyl-[acp]. (3R)-3-Hydroxypalmitoyl-[acyl-carrier protein] <=> trans-Hexadec-2-enoyl-[acp] + H2O (R04544, EC 2.3.1.-). Catalysed by fatty acid synthase, bacteria type: BL12_01595.
(28) trans-Hexadec-2-enoyl-[acp] <=> Hexadecanoyl-[acp]. Hexadecanoyl-[acp] + NAD+ <=> trans-Hexadec-2-enoyl-[acp] + NADH + H+ (R04969, EC 2.3.1.-). Catalysed by fatty acid synthase, bacteria type: BL12_01595.

Fatty acid biosynthesis, initiation (module M00082, partly present):
(1) Acetyl-CoA <=> Malonyl-CoA. ATP + Acetyl-CoA + HCO3- <=> ADP + Orthophosphate + Malonyl-CoA (R00742, EC 6.4.1.2). Catalysed by acetyl-CoA/propionyl-CoA/long-chain acyl-CoA carboxylase, biotin carboxylase, biotin carboxyl carrier protein: BL12_00705, BL12_01585.
(2) Malonyl-CoA => Malonyl-[acyl-carrier protein]. Malonyl-CoA + Acyl-carrier protein <=> CoA + Malonyl-[acyl-carrier protein] (R01626, EC 2.3.1.-). Catalysed by fatty acid synthase, bacteria type: BL12_01595.
(3) From the substrate of step 1: Acetyl-CoA => Acetyl-[acyl-carrier protein]. Acetyl-CoA + Acyl-carrier protein <=> CoA + Acetyl-[acyl-carrier protein] (R01624, EC 2.3.1.-). Catalysed by fatty acid synthase, bacteria type: BL12_01595.
(4) Acetyl-[acyl-carrier protein] + Malonyl-[acyl-carrier protein] => Acetoacetyl-[acp]. Reaction R04355 (BL12_01595), as in step 1 of module M00083.

Further reactions:
  Hexadecanoic acid => Palmitoyl-CoA. ATP + Hexadecanoic acid + CoA <=> AMP + Palmitoyl-CoA + Diphosphate (R01280, EC 6.2.1.3). Catalysed by long-chain-fatty-acid---CoA ligase: BL12_03395, BL12_03855, BL12_04515, BL12_07045.
  Hexadecanoyl-[acp] + Malonyl-[acyl-carrier protein] => 3-Oxostearoyl-[acp]. Hexadecanoyl-[acp] + Malonyl-[acyl-carrier protein] <=> 3-Oxostearoyl-[acp] + Acyl-carrier protein + CO2 (R07762, EC 2.3.1.-). Catalysed by fatty acid synthase, bacteria type: BL12_01595.
  3-Oxostearoyl-[acp] <=> (3R)-3-Hydroxyoctadecanoyl-[acyl-carrier protein]. 3-Oxostearoyl-[acp] + NADPH + H+ <=> (3R)-3-Hydroxyoctadecanoyl-[acyl-carrier protein] + NADP+ (R07763, EC 2.3.1.-). Catalysed by fatty acid synthase, bacteria type: BL12_01595.
  (3R)-3-Hydroxyoctadecanoyl-[acyl-carrier protein] <=> (2E)-Octadecenoyl-[acp]. (3R)-3-Hydroxyoctadecanoyl-[acyl-carrier protein] <=> (2E)-Octadecenoyl-[acp] + H2O (R07764, EC 2.3.1.-). Catalysed by fatty acid synthase, bacteria type: BL12_01595.
  (2E)-Octadecenoyl-[acp] <=> Octadecanoyl-[acyl-carrier protein]. (2E)-Octadecenoyl-[acp] + NADH + H+ <=> Octadecanoyl-[acyl-carrier protein] + NAD+ (R07765, EC 2.3.1.-). Catalysed by fatty acid synthase, bacteria type: BL12_01595.
  Hexadecanoyl-[acp] => Palmitoyl-CoA. Hexadecanoyl-[acp] + CoA <=> Palmitoyl-CoA + Acyl-carrier protein (R10700, EC 2.3.1.-). Catalysed by fatty acid synthase, bacteria type: BL12_01595.
  Long-chain fatty acid => Long-chain acyl-CoA. ATP + Long-chain fatty acid + CoA <=> AMP + Diphosphate + Long-chain acyl-CoA (R00390, EC 6.2.1.3). Catalysed by long-chain-fatty-acid---CoA ligase: BL12_03395, BL12_03855, BL12_04515, BL12_07045.
  Malonyl-CoA + Acetyl-CoA => Long-chain acyl-CoA. Acetyl-CoA + n Malonyl-CoA + n NADPH + n NADH + 2n H+ <=> Long-chain acyl-CoA + n CoA + n CO2 + n NADP+ + n NAD+ + n H2O (R12328, EC 2.3.1.-). Catalysed by fatty acid synthase, bacteria type: BL12_01595.

Modules complete in this genome:
  beta-Oxidation, acyl-CoA synthesis (M00086)
  Fatty acid biosynthesis, elongation (M00083)
